L-tryptophan degradation V (side chain pathway) in an organism or community that the file does not name
Subsystem of TRUNC_070 (petemeng/metagenomics-best-practices), a genome-scale metabolic model of an organism or community that the file does not name. It holds 47 reactions and 3 genes.

- NAD + Ethanol <-> H+ + NADH + Acetaldehyde in the cytosol. Ethanol:NAD+ oxidoreductase (EC 1.1.1.1), encoded by TRUNC_070__k141_11329_27 or TRUNC_070__k141_2431_24.
- H2O + NAD + Acetaldehyde -> 2 H+ + NADH + Acetate in the cytosol. Acetaldehyde:NAD+ oxidoreductase (EC 1.2.1.3), encoded by TRUNC_070__k141_48685_4.
- H2O + NADP + Acetaldehyde -> 2 H+ + NADPH + Acetate in the cytosol. Acetaldehyde:NADP+ oxidoreductase (EC 1.2.1.4), encoded by TRUNC_070__k141_48685_4.
- 2 H+ + NADH + beta-Alanine <-> H2O + NAD + 3-Aminopropanal in the cytosol. 3-aminopropanal:NAD+ oxidoreductase (EC 1.2.1.3), encoded by TRUNC_070__k141_48685_4.
- NAD + Glycerol <-> H+ + NADH + D-Glyceraldehyde in the cytosol. Glycerol:NAD+ oxidoreductase (EC 1.1.1.1), encoded by TRUNC_070__k141_11329_27 or TRUNC_070__k141_2431_24.
- NAD + Retinol <-> H+ + NADH + Retinal in the cytosol. Retinol:NAD+ oxidoreductase (EC 1.1.1.1), encoded by TRUNC_070__k141_11329_27 or TRUNC_070__k141_2431_24.
- NADH + Mevaldate -> NAD + Mevalonic acid in the cytosol. (R)-Mevalonate:NAD+ oxidoreductase (EC 1.1.1.1), encoded by TRUNC_070__k141_11329_27 or TRUNC_070__k141_2431_24.
- H+ + NADH + Propanal <-> NAD + Optal in the cytosol. Propane-1,3-diol:NAD+ 1-oxidoreductase (EC 1.1.1.1), encoded by TRUNC_070__k141_11329_27 or TRUNC_070__k141_2431_24.
- NAD + 2-phenylethanol <-> H+ + NADH + alpha-Tolualdehyde in the cytosol. Phenylethylalcohol:NAD+ oxidoreductase (EC 1.1.1.1), encoded by TRUNC_070__k141_11329_27 or TRUNC_070__k141_2431_24.
- H2O + NAD + alpha-Tolualdehyde <-> H+ + NADH + PACT in the cytosol. Phenylacetaldehyde:NAD+ oxidoreductase (EC 1.2.1.5), encoded by TRUNC_070__k141_48685_4.
- H2O + NADP + alpha-Tolualdehyde <-> H+ + NADPH + PACT in the cytosol. Aldehyde:NADP+ oxidoreductase (EC 1.2.1.5), encoded by TRUNC_070__k141_48685_4.
- H2O + NAD + Protocatechuatealdehyde <-> 2 H+ + NADH + Homoprotocatechuate in the cytosol. 3,4-Dihydroxyphenylacetaldehyde:NAD+ oxidoreductase (EC 1.2.1.3), encoded by TRUNC_070__k141_48685_4.
- H2O + NADP + Protocatechuatealdehyde <-> 2 H+ + NADPH + Homoprotocatechuate in the cytosol. 3,4-Dihydroxyphenylacetaldehyde:NADP+ oxidoreductase (EC 1.2.1.5), encoded by TRUNC_070__k141_48685_4.
- NAD + Tyrosol <-> H+ + NADH + 4-Hydroxyphenylacetaldehyde in the cytosol. 4-Hydroxyphenylethanol:NAD+ oxidoreductase (EC 1.1.1.1), encoded by TRUNC_070__k141_11329_27 or TRUNC_070__k141_2431_24.
- H2O + NAD + 4-Hydroxyphenylacetaldehyde <-> 2 H+ + NADH + 4-Hydroxyphenylacetate in the cytosol. 4-Hydroxyphenylacetaldehyde:NAD+ oxidoreductase (EC 1.2.1.29), encoded by TRUNC_070__k141_48685_4.
- H2O + NADP + 4-Hydroxyphenylacetaldehyde <-> 2 H+ + NADPH + 4-Hydroxyphenylacetate in the cytosol. 4-Hydroxyphenylacetaldehyde:NADP+ oxidoreductase (EC 1.2.1.5), encoded by TRUNC_070__k141_48685_4.
- NAD + 5beta-Cholestane-3alpha,7alpha,26-triol <-> H+ + NADH + 3alpha,7alpha-Dihydroxy-5beta-cholestan-26-al in the cytosol. rxn03282 (EC 1.1.1.1), encoded by TRUNC_070__k141_11329_27 or TRUNC_070__k141_2431_24.
- NAD + 3,4-Dihydroxyphenylethyleneglycol <-> H+ + NADH + 3,4-Dihydroxymandelaldehyde in the cytosol. 3,4-Dihydroxyphenylethyleneglycol:NAD+ oxidoreductase (EC 1.1.1.1), encoded by TRUNC_070__k141_11329_27 or TRUNC_070__k141_2431_24.
- H2O + NAD + 3,4-Dihydroxymandelaldehyde <-> 2 H+ + NADH + Dihydroxymandelic acid in the cytosol. 3,4-Dihydroxymandelaldehyde:NAD+ oxidoreductase (EC 1.2.1.3), encoded by TRUNC_070__k141_48685_4.
- H2O + NADP + 3,4-Dihydroxymandelaldehyde <-> 2 H+ + NADPH + Dihydroxymandelic acid in the cytosol. 3,4-Dihydroxymandelaldehyde:NADP+ oxidoreductase (EC 1.2.1.5), encoded by TRUNC_070__k141_48685_4.
- H2O + NAD + 3-Methoxy-4-hydroxyphenylacetaldehyde <-> 2 H+ + NADH + Homovanillate in the cytosol. 3-Methoxy-4-hydroxyphenylacetaldehyde:NAD+ oxidoreductase (EC 1.2.1.5), encoded by TRUNC_070__k141_48685_4.
- H2O + NADP + 3-Methoxy-4-hydroxyphenylacetaldehyde <-> 2 H+ + NADPH + Homovanillate in the cytosol. 3-Methoxy-4-hydroxyphenylacetaldehyde:NADP+ oxidoreductase (EC 1.2.1.5), encoded by TRUNC_070__k141_48685_4.
- H2O + NAD + 3-Methoxy-4-hydroxyphenylglycolaldehyde <-> 2 H+ + NADH + Vanillylmandelic acid in the cytosol. 3-Methoxy-4-hydroxyphenylglycolaldehyde:NAD+ oxidoreductase (EC 1.2.1.3), encoded by TRUNC_070__k141_48685_4.
- H2O + NADP + 3-Methoxy-4-hydroxyphenylglycolaldehyde <-> 2 H+ + NADPH + Vanillylmandelic acid in the cytosol. 3-Methoxy-4-hydroxyphenylglycolaldehyde:NADP+ oxidoreductase (EC 1.2.1.5), encoded by TRUNC_070__k141_48685_4.
- H2O + NAD + Methylimidazoleacetaldehyde <-> 2 H+ + NADH + Methylimidazoleacetate in the cytosol. 3-Methylimidazole acetaldehyde:NAD+ oxidoreductase (EC 1.2.1.5), encoded by TRUNC_070__k141_48685_4.
- NAD + Isoamyl alcohol <-> H+ + NADH + 3-Methylbutanal in the cytosol. 3-Methylbutanol:NAD(P) oxidoreductase (EC 1.1.1.1), encoded by TRUNC_070__k141_11329_27 or TRUNC_070__k141_2431_24.
- NAD + 1-Naphthalenemethanol <-> H+ + NADH + 1-Naphthaldehyde in the cytosol. 1-hydroxymethylnaphthalene:NAD+ oxidoreductase (EC 1.1.1.1), encoded by TRUNC_070__k141_11329_27 or TRUNC_070__k141_2431_24.
- NAD + (2-Naphthyl)methanol <-> H+ + NADH + 2-Naphthaldehyde in the cytosol. (2-naphthyl)methanol:NAD+ oxidoreductase (EC 1.1.1.1), encoded by TRUNC_070__k141_11329_27 or TRUNC_070__k141_2431_24.
- NAD + Chloral hydrate -> 2 H+ + NADH + Trichloroacetate in the cytosol. Chloral:NAD(P)+ oxidoreductase (EC 1.2.1.5), encoded by TRUNC_070__k141_48685_4.
- H+ + NADH + Chloral hydrate -> H2O + NAD + Trichloroethanol in the cytosol. Trichloroethanol:NAD+ oxidoreductase (EC 1.1.1.1), encoded by TRUNC_070__k141_11329_27 or TRUNC_070__k141_2431_24.
- H2O + NAD + Butanal -> 2 H+ + NADH + Butyrate in the cytosol. aldehyde dehydrogenase [NAD(P)+] (EC 1.2.1.5), encoded by TRUNC_070__k141_48685_4.
- H2O + NADP + Indoleacetaldehyde <-> 2 H+ + NADPH + Indoleacetate in the cytosol. aldehyde dehydrogenase (indole-3-acetaldehyde, NADP), mitochondrial (EC 1.2.1.5), encoded by TRUNC_070__k141_48685_4.
- H2O + NAD + Decanal <-> 2 H+ + NADH + Decanoate in the cytosol. aldehyde dehydrogenase [NAD(P)+] (EC 1.2.1.5), encoded by TRUNC_070__k141_48685_4.
- H2O + NAD + Dodecanal <-> 2 H+ + NADH + ddca in the cytosol. aldehyde dehydrogenase [NAD(P)+] (EC 1.2.1.5), encoded by TRUNC_070__k141_48685_4.
- H2O + NAD + tetradecanal <-> 2 H+ + NADH + Myristic acid in the cytosol. aldehyde dehydrogenase [NAD(P)+] (EC 1.2.1.5), encoded by TRUNC_070__k141_48685_4.
- H2O + NAD + pentanal <-> 2 H+ + NADH + Valerate in the cytosol. aldehyde dehydrogenase [NAD(P)+] (EC 1.2.1.5), encoded by TRUNC_070__k141_48685_4.
- H2O + NAD + hexanal <-> 2 H+ + NADH + Hexanoate in the cytosol. aldehyde dehydrogenase [NAD(P)+] (EC 1.2.1.5), encoded by TRUNC_070__k141_48685_4.
- H2O + NAD + Heptanal <-> 2 H+ + NADH + HPA in the cytosol. aldehyde dehydrogenase [NAD(P)+] (EC 1.2.1.5), encoded by TRUNC_070__k141_48685_4.
- H2O + NAD + nonanal <-> 2 H+ + NADH + Nonanoate in the cytosol. aldehyde dehydrogenase [NAD(P)+] (EC 1.2.1.5), encoded by TRUNC_070__k141_48685_4.
- H+ + NADH + Aldophosphamide <-> NAD + Alcophosphamide in the cytosol. alcophosphamide:NAD+ oxidoreductase (EC 1.1.1.1), encoded by TRUNC_070__k141_11329_27 or TRUNC_070__k141_2431_24.
- H2O + NAD + Aldophosphamide <-> 2 H+ + NADH + Carboxyphosphamide in the cytosol. carboxyphosphamide:NAD+ oxidoreductase (EC 1.2.1.5), encoded by TRUNC_070__k141_48685_4.
- H2O + NADP + Aldophosphamide <-> 2 H+ + NADPH + Carboxyphosphamide in the cytosol. carboxyphosphamide:NADP+ oxidoreductase (EC 1.2.1.5), encoded by TRUNC_070__k141_48685_4.
- NAD + 2-Phenyl-1,3-propanediol monocarbamate <-> H+ + NADH + 3-Carbamoyl-2-phenylpropionaldehyde in the cytosol. 2-phenyl-1,3-propanediol monocarbamate:NAD+ oxidoreductase (EC 1.1.1.1), encoded by TRUNC_070__k141_11329_27 or TRUNC_070__k141_2431_24.
- H2O + NAD + 3-Carbamoyl-2-phenylpropionaldehyde <-> 2 H+ + NADH + 3-Carbamoyl-2-phenylpropionic acid in the cytosol. 3-carbamoyl-2-phenylpropionaldehyde:NAD+ oxidoreductase (EC 1.2.1.5), encoded by TRUNC_070__k141_48685_4.
- NAD + 4-Hydroxy-5-phenyltetrahydro-1,3-oxazin-2-one <-> H+ + NADH + 5-Phenyl-1,3-oxazinane-2,4-dione in the cytosol. 4-hydroxy-5-phenyltetrahydro-1,3-oxazin-2-one:NAD+ oxidoreductase (EC 1.1.1.1), encoded by TRUNC_070__k141_11329_27 or TRUNC_070__k141_2431_24.
- NAD + trans-3-Chloro-2-propene-1-ol <-> H+ + NADH + 3-Chloroallyl aldehyde in the cytosol. trans-3-Chloro-2-propene-1-ol:NAD+ oxidoreductase (EC 1.1.1.1), encoded by TRUNC_070__k141_11329_27 or TRUNC_070__k141_2431_24.
- NAD + cis-3-Chloro-2-propene-1-ol <-> H+ + NADH + cis-3-Chloroallyl aldehyde in the cytosol. cis-3-Chloro-2-propene-1-ol:NAD+ oxidoreductase (EC 1.1.1.1), encoded by TRUNC_070__k141_11329_27 or TRUNC_070__k141_2431_24.